Fatty acid activation (endoplasmic reticular) in Homo sapiens (part 4 of 4)
Subsystem of ecModel_batch (SysBioChalmers/EnzymeConstrained_humanModels), a genome-scale metabolic model of Homo sapiens. It holds 549 reactions and 6 genes.

418. (No3)
   0.0095785 prot_P33121 [extracellular] + pmet_HMR_2987 [endoplasmic reticulum] -> (6Z,9Z,12Z,15Z,18Z,21Z)-tetracosahexaenoyl-CoA [endoplasmic reticulum] + AMP [endoplasmic reticulum] + PPi [endoplasmic reticulum]
   Genes: ACSL1

419. (No4)
   0.0095785 prot_Q9ULC5 [extracellular] + pmet_HMR_2987 [endoplasmic reticulum] -> (6Z,9Z,12Z,15Z,18Z,21Z)-tetracosahexaenoyl-CoA [endoplasmic reticulum] + AMP [endoplasmic reticulum] + PPi [endoplasmic reticulum]
   Genes: ACSL5

420. (arm)
   (4Z,7Z,10Z,13Z,16Z,19Z)-docosahexaenoyl-CoA + AMP + PPi -> pmet_HMR_2988  (endoplasmic reticulum)
   Genes: ACSL4 or ACSL3 or ACSL1 or ACSL5

421. (No1)
   0.00023148 prot_O60488 [extracellular] + pmet_HMR_2988 [endoplasmic reticulum] -> ATP [endoplasmic reticulum] + CoA [endoplasmic reticulum] + DHA [endoplasmic reticulum]
   Genes: ACSL4

422. (reversible) (arm)
   ATP + CoA + DHA -> pmet_HMR_2988_REV  (endoplasmic reticulum)
   Genes: ACSL4 or ACSL3 or ACSL1 or ACSL5

423. (reversible) (No1)
   0.0095785 prot_O60488 [extracellular] + pmet_HMR_2988_REV [endoplasmic reticulum] -> (4Z,7Z,10Z,13Z,16Z,19Z)-docosahexaenoyl-CoA [endoplasmic reticulum] + AMP [endoplasmic reticulum] + PPi [endoplasmic reticulum]
   Genes: ACSL4

424. (reversible) (No2)
   0.0095785 prot_O95573 [extracellular] + pmet_HMR_2988_REV [endoplasmic reticulum] -> (4Z,7Z,10Z,13Z,16Z,19Z)-docosahexaenoyl-CoA [endoplasmic reticulum] + AMP [endoplasmic reticulum] + PPi [endoplasmic reticulum]
   Genes: ACSL3

425. (reversible) (No3)
   0.0095785 prot_P33121 [extracellular] + pmet_HMR_2988_REV [endoplasmic reticulum] -> (4Z,7Z,10Z,13Z,16Z,19Z)-docosahexaenoyl-CoA [endoplasmic reticulum] + AMP [endoplasmic reticulum] + PPi [endoplasmic reticulum]
   Genes: ACSL1

426. (reversible) (No4)
   0.0095785 prot_Q9ULC5 [extracellular] + pmet_HMR_2988_REV [endoplasmic reticulum] -> (4Z,7Z,10Z,13Z,16Z,19Z)-docosahexaenoyl-CoA [endoplasmic reticulum] + AMP [endoplasmic reticulum] + PPi [endoplasmic reticulum]
   Genes: ACSL5

427. (No2)
   0.00023148 prot_O95573 [extracellular] + pmet_HMR_2988 [endoplasmic reticulum] -> ATP [endoplasmic reticulum] + CoA [endoplasmic reticulum] + DHA [endoplasmic reticulum]
   Genes: ACSL3

428. (No3)
   0.00023148 prot_P33121 [extracellular] + pmet_HMR_2988 [endoplasmic reticulum] -> ATP [endoplasmic reticulum] + CoA [endoplasmic reticulum] + DHA [endoplasmic reticulum]
   Genes: ACSL1

429. (No4)
   0.00023148 prot_Q9ULC5 [extracellular] + pmet_HMR_2988 [endoplasmic reticulum] -> ATP [endoplasmic reticulum] + CoA [endoplasmic reticulum] + DHA [endoplasmic reticulum]
   Genes: ACSL5

430. (arm)
   (11Z,14Z,17Z)-eicosatrienoic acid + ATP + CoA -> pmet_HMR_2989  (endoplasmic reticulum)
   Genes: ACSL4 or ACSL3 or ACSL1 or ACSL5

431. (No1)
   0.0095785 prot_O60488 [extracellular] + pmet_HMR_2989 [endoplasmic reticulum] -> (11Z,14Z,17Z)-eicosatrienoyl-CoA [endoplasmic reticulum] + AMP [endoplasmic reticulum] + PPi [endoplasmic reticulum]
   Genes: ACSL4

432. (reversible) (arm)
   (11Z,14Z,17Z)-eicosatrienoyl-CoA + AMP + PPi -> pmet_HMR_2989_REV  (endoplasmic reticulum)
   Genes: ACSL4 or ACSL3 or ACSL1 or ACSL5

433. (reversible) (No1)
   0.00023148 prot_O60488 [extracellular] + pmet_HMR_2989_REV [endoplasmic reticulum] -> (11Z,14Z,17Z)-eicosatrienoic acid [endoplasmic reticulum] + ATP [endoplasmic reticulum] + CoA [endoplasmic reticulum]
   Genes: ACSL4

434. (reversible) (No2)
   0.00023148 prot_O95573 [extracellular] + pmet_HMR_2989_REV [endoplasmic reticulum] -> (11Z,14Z,17Z)-eicosatrienoic acid [endoplasmic reticulum] + ATP [endoplasmic reticulum] + CoA [endoplasmic reticulum]
   Genes: ACSL3

435. (reversible) (No3)
   0.00023148 prot_P33121 [extracellular] + pmet_HMR_2989_REV [endoplasmic reticulum] -> (11Z,14Z,17Z)-eicosatrienoic acid [endoplasmic reticulum] + ATP [endoplasmic reticulum] + CoA [endoplasmic reticulum]
   Genes: ACSL1

436. (reversible) (No4)
   0.00023148 prot_Q9ULC5 [extracellular] + pmet_HMR_2989_REV [endoplasmic reticulum] -> (11Z,14Z,17Z)-eicosatrienoic acid [endoplasmic reticulum] + ATP [endoplasmic reticulum] + CoA [endoplasmic reticulum]
   Genes: ACSL5

437. (No2)
   0.0095785 prot_O95573 [extracellular] + pmet_HMR_2989 [endoplasmic reticulum] -> (11Z,14Z,17Z)-eicosatrienoyl-CoA [endoplasmic reticulum] + AMP [endoplasmic reticulum] + PPi [endoplasmic reticulum]
   Genes: ACSL3

438. (No3)
   0.0095785 prot_P33121 [extracellular] + pmet_HMR_2989 [endoplasmic reticulum] -> (11Z,14Z,17Z)-eicosatrienoyl-CoA [endoplasmic reticulum] + AMP [endoplasmic reticulum] + PPi [endoplasmic reticulum]
   Genes: ACSL1

439. (No4)
   0.0095785 prot_Q9ULC5 [extracellular] + pmet_HMR_2989 [endoplasmic reticulum] -> (11Z,14Z,17Z)-eicosatrienoyl-CoA [endoplasmic reticulum] + AMP [endoplasmic reticulum] + PPi [endoplasmic reticulum]
   Genes: ACSL5

440. (arm)
   13,16,19-docosatrienoic acid + ATP + CoA -> pmet_HMR_2990  (endoplasmic reticulum)
   Genes: ACSL4 or ACSL3 or ACSL1 or ACSL5

441. (No1)
   0.0095785 prot_O60488 [extracellular] + pmet_HMR_2990 [endoplasmic reticulum] -> 13,16,19-docosatrienoyl-CoA [endoplasmic reticulum] + AMP [endoplasmic reticulum] + PPi [endoplasmic reticulum]
   Genes: ACSL4

442. (reversible) (arm)
   13,16,19-docosatrienoyl-CoA + AMP + PPi -> pmet_HMR_2990_REV  (endoplasmic reticulum)
   Genes: ACSL4 or ACSL3 or ACSL1 or ACSL5

443. (reversible) (No1)
   0.00023148 prot_O60488 [extracellular] + pmet_HMR_2990_REV [endoplasmic reticulum] -> 13,16,19-docosatrienoic acid [endoplasmic reticulum] + ATP [endoplasmic reticulum] + CoA [endoplasmic reticulum]
   Genes: ACSL4

444. (reversible) (No2)
   0.00023148 prot_O95573 [extracellular] + pmet_HMR_2990_REV [endoplasmic reticulum] -> 13,16,19-docosatrienoic acid [endoplasmic reticulum] + ATP [endoplasmic reticulum] + CoA [endoplasmic reticulum]
   Genes: ACSL3

445. (reversible) (No3)
   0.00023148 prot_P33121 [extracellular] + pmet_HMR_2990_REV [endoplasmic reticulum] -> 13,16,19-docosatrienoic acid [endoplasmic reticulum] + ATP [endoplasmic reticulum] + CoA [endoplasmic reticulum]
   Genes: ACSL1

446. (reversible) (No4)
   0.00023148 prot_Q9ULC5 [extracellular] + pmet_HMR_2990_REV [endoplasmic reticulum] -> 13,16,19-docosatrienoic acid [endoplasmic reticulum] + ATP [endoplasmic reticulum] + CoA [endoplasmic reticulum]
   Genes: ACSL5

447. (No2)
   0.0095785 prot_O95573 [extracellular] + pmet_HMR_2990 [endoplasmic reticulum] -> 13,16,19-docosatrienoyl-CoA [endoplasmic reticulum] + AMP [endoplasmic reticulum] + PPi [endoplasmic reticulum]
   Genes: ACSL3

448. (No3)
   0.0095785 prot_P33121 [extracellular] + pmet_HMR_2990 [endoplasmic reticulum] -> 13,16,19-docosatrienoyl-CoA [endoplasmic reticulum] + AMP [endoplasmic reticulum] + PPi [endoplasmic reticulum]
   Genes: ACSL1

449. (No4)
   0.0095785 prot_Q9ULC5 [extracellular] + pmet_HMR_2990 [endoplasmic reticulum] -> 13,16,19-docosatrienoyl-CoA [endoplasmic reticulum] + AMP [endoplasmic reticulum] + PPi [endoplasmic reticulum]
   Genes: ACSL5

450. (arm)
   AMP + linoleoyl-CoA + PPi -> pmet_HMR_2991  (endoplasmic reticulum)
   Genes: ACSL4 or ACSL3 or ACSL1 or ACSL5

451. (No1)
   0.00023148 prot_O60488 [extracellular] + pmet_HMR_2991 [endoplasmic reticulum] -> ATP [endoplasmic reticulum] + CoA [endoplasmic reticulum] + linoleate [endoplasmic reticulum]
   Genes: ACSL4

452. (reversible) (arm)
   ATP + CoA + linoleate -> pmet_HMR_2991_REV  (endoplasmic reticulum)
   Genes: ACSL4 or ACSL3 or ACSL1 or ACSL5

453. (reversible) (No1)
   0.0095785 prot_O60488 [extracellular] + pmet_HMR_2991_REV [endoplasmic reticulum] -> AMP [endoplasmic reticulum] + linoleoyl-CoA [endoplasmic reticulum] + PPi [endoplasmic reticulum]
   Genes: ACSL4

454. (reversible) (No2)
   0.0095785 prot_O95573 [extracellular] + pmet_HMR_2991_REV [endoplasmic reticulum] -> AMP [endoplasmic reticulum] + linoleoyl-CoA [endoplasmic reticulum] + PPi [endoplasmic reticulum]
   Genes: ACSL3

455. (reversible) (No3)
   0.0095785 prot_P33121 [extracellular] + pmet_HMR_2991_REV [endoplasmic reticulum] -> AMP [endoplasmic reticulum] + linoleoyl-CoA [endoplasmic reticulum] + PPi [endoplasmic reticulum]
   Genes: ACSL1

456. (reversible) (No4)
   0.0095785 prot_Q9ULC5 [extracellular] + pmet_HMR_2991_REV [endoplasmic reticulum] -> AMP [endoplasmic reticulum] + linoleoyl-CoA [endoplasmic reticulum] + PPi [endoplasmic reticulum]
   Genes: ACSL5

457. (No2)
   0.00023148 prot_O95573 [extracellular] + pmet_HMR_2991 [endoplasmic reticulum] -> ATP [endoplasmic reticulum] + CoA [endoplasmic reticulum] + linoleate [endoplasmic reticulum]
   Genes: ACSL3

458. (No3)
   0.00023148 prot_P33121 [extracellular] + pmet_HMR_2991 [endoplasmic reticulum] -> ATP [endoplasmic reticulum] + CoA [endoplasmic reticulum] + linoleate [endoplasmic reticulum]
   Genes: ACSL1

459. (No4)
   0.00023148 prot_Q9ULC5 [extracellular] + pmet_HMR_2991 [endoplasmic reticulum] -> ATP [endoplasmic reticulum] + CoA [endoplasmic reticulum] + linoleate [endoplasmic reticulum]
   Genes: ACSL5

460. (arm)
   AMP + gamma-linolenoyl-CoA + PPi -> pmet_HMR_2992  (endoplasmic reticulum)
   Genes: ACSL4 or ACSL3 or ACSL1 or ACSL5

461. (No1)
   0.00023148 prot_O60488 [extracellular] + pmet_HMR_2992 [endoplasmic reticulum] -> ATP [endoplasmic reticulum] + CoA [endoplasmic reticulum] + gamma-linolenate [endoplasmic reticulum]
   Genes: ACSL4

462. (reversible) (arm)
   ATP + CoA + gamma-linolenate -> pmet_HMR_2992_REV  (endoplasmic reticulum)
   Genes: ACSL4 or ACSL3 or ACSL1 or ACSL5

463. (reversible) (No1)
   0.0095785 prot_O60488 [extracellular] + pmet_HMR_2992_REV [endoplasmic reticulum] -> AMP [endoplasmic reticulum] + gamma-linolenoyl-CoA [endoplasmic reticulum] + PPi [endoplasmic reticulum]
   Genes: ACSL4

464. (reversible) (No2)
   0.0095785 prot_O95573 [extracellular] + pmet_HMR_2992_REV [endoplasmic reticulum] -> AMP [endoplasmic reticulum] + gamma-linolenoyl-CoA [endoplasmic reticulum] + PPi [endoplasmic reticulum]
   Genes: ACSL3

465. (reversible) (No3)
   0.0095785 prot_P33121 [extracellular] + pmet_HMR_2992_REV [endoplasmic reticulum] -> AMP [endoplasmic reticulum] + gamma-linolenoyl-CoA [endoplasmic reticulum] + PPi [endoplasmic reticulum]
   Genes: ACSL1

466. (reversible) (No4)
   0.0095785 prot_Q9ULC5 [extracellular] + pmet_HMR_2992_REV [endoplasmic reticulum] -> AMP [endoplasmic reticulum] + gamma-linolenoyl-CoA [endoplasmic reticulum] + PPi [endoplasmic reticulum]
   Genes: ACSL5

467. (No2)
   0.00023148 prot_O95573 [extracellular] + pmet_HMR_2992 [endoplasmic reticulum] -> ATP [endoplasmic reticulum] + CoA [endoplasmic reticulum] + gamma-linolenate [endoplasmic reticulum]
   Genes: ACSL3

468. (No3)
   0.00023148 prot_P33121 [extracellular] + pmet_HMR_2992 [endoplasmic reticulum] -> ATP [endoplasmic reticulum] + CoA [endoplasmic reticulum] + gamma-linolenate [endoplasmic reticulum]
   Genes: ACSL1

469. (No4)
   0.00023148 prot_Q9ULC5 [extracellular] + pmet_HMR_2992 [endoplasmic reticulum] -> ATP [endoplasmic reticulum] + CoA [endoplasmic reticulum] + gamma-linolenate [endoplasmic reticulum]
   Genes: ACSL5

470. (arm)
   AMP + dihomo-gamma-linolenoyl-CoA + PPi -> pmet_HMR_2994  (endoplasmic reticulum)
   Genes: ACSL4 or ACSL3 or ACSL1 or ACSL5

471. (No1)
   0.00023148 prot_O60488 [extracellular] + pmet_HMR_2994 [endoplasmic reticulum] -> ATP [endoplasmic reticulum] + CoA [endoplasmic reticulum] + dihomo-gamma-linolenate [endoplasmic reticulum]
   Genes: ACSL4

472. (reversible) (arm)
   ATP + CoA + dihomo-gamma-linolenate -> pmet_HMR_2994_REV  (endoplasmic reticulum)
   Genes: ACSL4 or ACSL3 or ACSL1 or ACSL5

473. (reversible) (No1)
   0.0095785 prot_O60488 [extracellular] + pmet_HMR_2994_REV [endoplasmic reticulum] -> AMP [endoplasmic reticulum] + dihomo-gamma-linolenoyl-CoA [endoplasmic reticulum] + PPi [endoplasmic reticulum]
   Genes: ACSL4

474. (reversible) (No2)
   0.0095785 prot_O95573 [extracellular] + pmet_HMR_2994_REV [endoplasmic reticulum] -> AMP [endoplasmic reticulum] + dihomo-gamma-linolenoyl-CoA [endoplasmic reticulum] + PPi [endoplasmic reticulum]
   Genes: ACSL3

475. (reversible) (No3)
   0.0095785 prot_P33121 [extracellular] + pmet_HMR_2994_REV [endoplasmic reticulum] -> AMP [endoplasmic reticulum] + dihomo-gamma-linolenoyl-CoA [endoplasmic reticulum] + PPi [endoplasmic reticulum]
   Genes: ACSL1

476. (reversible) (No4)
   0.0095785 prot_Q9ULC5 [extracellular] + pmet_HMR_2994_REV [endoplasmic reticulum] -> AMP [endoplasmic reticulum] + dihomo-gamma-linolenoyl-CoA [endoplasmic reticulum] + PPi [endoplasmic reticulum]
   Genes: ACSL5

477. (No2)
   0.00023148 prot_O95573 [extracellular] + pmet_HMR_2994 [endoplasmic reticulum] -> ATP [endoplasmic reticulum] + CoA [endoplasmic reticulum] + dihomo-gamma-linolenate [endoplasmic reticulum]
   Genes: ACSL3

478. (No3)
   0.00023148 prot_P33121 [extracellular] + pmet_HMR_2994 [endoplasmic reticulum] -> ATP [endoplasmic reticulum] + CoA [endoplasmic reticulum] + dihomo-gamma-linolenate [endoplasmic reticulum]
   Genes: ACSL1

479. (No4)
   0.00023148 prot_Q9ULC5 [extracellular] + pmet_HMR_2994 [endoplasmic reticulum] -> ATP [endoplasmic reticulum] + CoA [endoplasmic reticulum] + dihomo-gamma-linolenate [endoplasmic reticulum]
   Genes: ACSL5

480. (arm)
   AMP + arachidonyl-CoA + PPi -> pmet_HMR_2996  (endoplasmic reticulum)
   Genes: ACSL4 or ACSL3 or ACSL1 or ACSL5

481. (No1)
   0.00023148 prot_O60488 [extracellular] + pmet_HMR_2996 [endoplasmic reticulum] -> arachidonate [endoplasmic reticulum] + ATP [endoplasmic reticulum] + CoA [endoplasmic reticulum]
   Genes: ACSL4

482. (reversible) (arm)
   arachidonate + ATP + CoA -> pmet_HMR_2996_REV  (endoplasmic reticulum)
   Genes: ACSL4 or ACSL3 or ACSL1 or ACSL5

483. (reversible) (No1)
   0.0095785 prot_O60488 [extracellular] + pmet_HMR_2996_REV [endoplasmic reticulum] -> AMP [endoplasmic reticulum] + arachidonyl-CoA [endoplasmic reticulum] + PPi [endoplasmic reticulum]
   Genes: ACSL4

484. (reversible) (No2)
   0.0095785 prot_O95573 [extracellular] + pmet_HMR_2996_REV [endoplasmic reticulum] -> AMP [endoplasmic reticulum] + arachidonyl-CoA [endoplasmic reticulum] + PPi [endoplasmic reticulum]
   Genes: ACSL3

485. (reversible) (No3)
   0.0095785 prot_P33121 [extracellular] + pmet_HMR_2996_REV [endoplasmic reticulum] -> AMP [endoplasmic reticulum] + arachidonyl-CoA [endoplasmic reticulum] + PPi [endoplasmic reticulum]
   Genes: ACSL1

486. (reversible) (No4)
   0.0095785 prot_Q9ULC5 [extracellular] + pmet_HMR_2996_REV [endoplasmic reticulum] -> AMP [endoplasmic reticulum] + arachidonyl-CoA [endoplasmic reticulum] + PPi [endoplasmic reticulum]
   Genes: ACSL5

487. (No2)
   0.00023148 prot_O95573 [extracellular] + pmet_HMR_2996 [endoplasmic reticulum] -> arachidonate [endoplasmic reticulum] + ATP [endoplasmic reticulum] + CoA [endoplasmic reticulum]
   Genes: ACSL3

488. (No3)
   0.00023148 prot_P33121 [extracellular] + pmet_HMR_2996 [endoplasmic reticulum] -> arachidonate [endoplasmic reticulum] + ATP [endoplasmic reticulum] + CoA [endoplasmic reticulum]
   Genes: ACSL1

489. (No4)
   0.00023148 prot_Q9ULC5 [extracellular] + pmet_HMR_2996 [endoplasmic reticulum] -> arachidonate [endoplasmic reticulum] + ATP [endoplasmic reticulum] + CoA [endoplasmic reticulum]
   Genes: ACSL5

490. (arm)
   (7Z,10Z,13Z,16Z)-docosatetraenoyl-CoA + AMP + PPi -> pmet_HMR_2998  (endoplasmic reticulum)
   Genes: ACSL4 or ACSL3 or ACSL1 or ACSL5

491. (No1)
   0.00023148 prot_O60488 [extracellular] + pmet_HMR_2998 [endoplasmic reticulum] -> adrenic acid [endoplasmic reticulum] + ATP [endoplasmic reticulum] + CoA [endoplasmic reticulum]
   Genes: ACSL4

492. (reversible) (arm)
   adrenic acid + ATP + CoA -> pmet_HMR_2998_REV  (endoplasmic reticulum)
   Genes: ACSL4 or ACSL3 or ACSL1 or ACSL5

493. (reversible) (No1)
   0.0095785 prot_O60488 [extracellular] + pmet_HMR_2998_REV [endoplasmic reticulum] -> (7Z,10Z,13Z,16Z)-docosatetraenoyl-CoA [endoplasmic reticulum] + AMP [endoplasmic reticulum] + PPi [endoplasmic reticulum]
   Genes: ACSL4

494. (reversible) (No2)
   0.0095785 prot_O95573 [extracellular] + pmet_HMR_2998_REV [endoplasmic reticulum] -> (7Z,10Z,13Z,16Z)-docosatetraenoyl-CoA [endoplasmic reticulum] + AMP [endoplasmic reticulum] + PPi [endoplasmic reticulum]
   Genes: ACSL3

495. (reversible) (No3)
   0.0095785 prot_P33121 [extracellular] + pmet_HMR_2998_REV [endoplasmic reticulum] -> (7Z,10Z,13Z,16Z)-docosatetraenoyl-CoA [endoplasmic reticulum] + AMP [endoplasmic reticulum] + PPi [endoplasmic reticulum]
   Genes: ACSL1

496. (reversible) (No4)
   0.0095785 prot_Q9ULC5 [extracellular] + pmet_HMR_2998_REV [endoplasmic reticulum] -> (7Z,10Z,13Z,16Z)-docosatetraenoyl-CoA [endoplasmic reticulum] + AMP [endoplasmic reticulum] + PPi [endoplasmic reticulum]
   Genes: ACSL5

497. (No2)
   0.00023148 prot_O95573 [extracellular] + pmet_HMR_2998 [endoplasmic reticulum] -> adrenic acid [endoplasmic reticulum] + ATP [endoplasmic reticulum] + CoA [endoplasmic reticulum]
   Genes: ACSL3

498. (No3)
   0.00023148 prot_P33121 [extracellular] + pmet_HMR_2998 [endoplasmic reticulum] -> adrenic acid [endoplasmic reticulum] + ATP [endoplasmic reticulum] + CoA [endoplasmic reticulum]
   Genes: ACSL1

499. (No4)
   0.00023148 prot_Q9ULC5 [extracellular] + pmet_HMR_2998 [endoplasmic reticulum] -> adrenic acid [endoplasmic reticulum] + ATP [endoplasmic reticulum] + CoA [endoplasmic reticulum]
   Genes: ACSL5

500. (arm)
   (9Z,12Z,15Z,18Z)-TTA + ATP + CoA -> pmet_HMR_2999  (endoplasmic reticulum)
   Genes: ACSL4 or ACSL3 or ACSL1 or ACSL5

501. (No1)
   0.0095785 prot_O60488 [extracellular] + pmet_HMR_2999 [endoplasmic reticulum] -> (9Z,12Z,15Z,18Z)-tetracosatetraenoyl-CoA [endoplasmic reticulum] + AMP [endoplasmic reticulum] + PPi [endoplasmic reticulum]
   Genes: ACSL4

502. (reversible) (arm)
   (9Z,12Z,15Z,18Z)-tetracosatetraenoyl-CoA + AMP + PPi -> pmet_HMR_2999_REV  (endoplasmic reticulum)
   Genes: ACSL4 or ACSL3 or ACSL1 or ACSL5

503. (reversible) (No1)
   0.00023148 prot_O60488 [extracellular] + pmet_HMR_2999_REV [endoplasmic reticulum] -> (9Z,12Z,15Z,18Z)-TTA [endoplasmic reticulum] + ATP [endoplasmic reticulum] + CoA [endoplasmic reticulum]
   Genes: ACSL4

504. (reversible) (No2)
   0.00023148 prot_O95573 [extracellular] + pmet_HMR_2999_REV [endoplasmic reticulum] -> (9Z,12Z,15Z,18Z)-TTA [endoplasmic reticulum] + ATP [endoplasmic reticulum] + CoA [endoplasmic reticulum]
   Genes: ACSL3

505. (reversible) (No3)
   0.00023148 prot_P33121 [extracellular] + pmet_HMR_2999_REV [endoplasmic reticulum] -> (9Z,12Z,15Z,18Z)-TTA [endoplasmic reticulum] + ATP [endoplasmic reticulum] + CoA [endoplasmic reticulum]
   Genes: ACSL1

506. (reversible) (No4)
   0.00023148 prot_Q9ULC5 [extracellular] + pmet_HMR_2999_REV [endoplasmic reticulum] -> (9Z,12Z,15Z,18Z)-TTA [endoplasmic reticulum] + ATP [endoplasmic reticulum] + CoA [endoplasmic reticulum]
   Genes: ACSL5

507. (No2)
   0.0095785 prot_O95573 [extracellular] + pmet_HMR_2999 [endoplasmic reticulum] -> (9Z,12Z,15Z,18Z)-tetracosatetraenoyl-CoA [endoplasmic reticulum] + AMP [endoplasmic reticulum] + PPi [endoplasmic reticulum]
   Genes: ACSL3

508. (No3)
   0.0095785 prot_P33121 [extracellular] + pmet_HMR_2999 [endoplasmic reticulum] -> (9Z,12Z,15Z,18Z)-tetracosatetraenoyl-CoA [endoplasmic reticulum] + AMP [endoplasmic reticulum] + PPi [endoplasmic reticulum]
   Genes: ACSL1

509. (No4)
   0.0095785 prot_Q9ULC5 [extracellular] + pmet_HMR_2999 [endoplasmic reticulum] -> (9Z,12Z,15Z,18Z)-tetracosatetraenoyl-CoA [endoplasmic reticulum] + AMP [endoplasmic reticulum] + PPi [endoplasmic reticulum]
   Genes: ACSL5

510. (arm)
   (6Z,9Z,12Z,15Z,18Z)-TPA + ATP + CoA -> pmet_HMR_3000  (endoplasmic reticulum)
   Genes: ACSL4 or ACSL3 or ACSL1 or ACSL5

511. (No1)
   0.0095785 prot_O60488 [extracellular] + pmet_HMR_3000 [endoplasmic reticulum] -> (6Z,9Z,12Z,15Z,18Z)-tetracosapentaenoyl-CoA [endoplasmic reticulum] + AMP [endoplasmic reticulum] + PPi [endoplasmic reticulum]
   Genes: ACSL4

512. (reversible) (arm)
   (6Z,9Z,12Z,15Z,18Z)-tetracosapentaenoyl-CoA + AMP + PPi -> pmet_HMR_3000_REV  (endoplasmic reticulum)
   Genes: ACSL4 or ACSL3 or ACSL1 or ACSL5

513. (reversible) (No1)
   0.00023148 prot_O60488 [extracellular] + pmet_HMR_3000_REV [endoplasmic reticulum] -> (6Z,9Z,12Z,15Z,18Z)-TPA [endoplasmic reticulum] + ATP [endoplasmic reticulum] + CoA [endoplasmic reticulum]
   Genes: ACSL4

514. (reversible) (No2)
   0.00023148 prot_O95573 [extracellular] + pmet_HMR_3000_REV [endoplasmic reticulum] -> (6Z,9Z,12Z,15Z,18Z)-TPA [endoplasmic reticulum] + ATP [endoplasmic reticulum] + CoA [endoplasmic reticulum]
   Genes: ACSL3

515. (reversible) (No3)
   0.00023148 prot_P33121 [extracellular] + pmet_HMR_3000_REV [endoplasmic reticulum] -> (6Z,9Z,12Z,15Z,18Z)-TPA [endoplasmic reticulum] + ATP [endoplasmic reticulum] + CoA [endoplasmic reticulum]
   Genes: ACSL1

516. (reversible) (No4)
   0.00023148 prot_Q9ULC5 [extracellular] + pmet_HMR_3000_REV [endoplasmic reticulum] -> (6Z,9Z,12Z,15Z,18Z)-TPA [endoplasmic reticulum] + ATP [endoplasmic reticulum] + CoA [endoplasmic reticulum]
   Genes: ACSL5

517. (No2)
   0.0095785 prot_O95573 [extracellular] + pmet_HMR_3000 [endoplasmic reticulum] -> (6Z,9Z,12Z,15Z,18Z)-tetracosapentaenoyl-CoA [endoplasmic reticulum] + AMP [endoplasmic reticulum] + PPi [endoplasmic reticulum]
   Genes: ACSL3

518. (No3)
   0.0095785 prot_P33121 [extracellular] + pmet_HMR_3000 [endoplasmic reticulum] -> (6Z,9Z,12Z,15Z,18Z)-tetracosapentaenoyl-CoA [endoplasmic reticulum] + AMP [endoplasmic reticulum] + PPi [endoplasmic reticulum]
   Genes: ACSL1

519. (No4)
   0.0095785 prot_Q9ULC5 [extracellular] + pmet_HMR_3000 [endoplasmic reticulum] -> (6Z,9Z,12Z,15Z,18Z)-tetracosapentaenoyl-CoA [endoplasmic reticulum] + AMP [endoplasmic reticulum] + PPi [endoplasmic reticulum]
   Genes: ACSL5

520. (arm)
   (4Z,7Z,10Z,13Z,16Z)-DPA + ATP + CoA -> pmet_HMR_3001  (endoplasmic reticulum)
   Genes: ACSL4 or ACSL3 or ACSL1 or ACSL5

521. (No1)
   0.0095785 prot_O60488 [extracellular] + pmet_HMR_3001 [endoplasmic reticulum] -> (4Z,7Z,10Z,13Z,16Z)-docosapentaenoyl-CoA [endoplasmic reticulum] + AMP [endoplasmic reticulum] + PPi [endoplasmic reticulum]
   Genes: ACSL4

522. (reversible) (arm)
   (4Z,7Z,10Z,13Z,16Z)-docosapentaenoyl-CoA + AMP + PPi -> pmet_HMR_3001_REV  (endoplasmic reticulum)
   Genes: ACSL4 or ACSL3 or ACSL1 or ACSL5

523. (reversible) (No1)
   0.00023148 prot_O60488 [extracellular] + pmet_HMR_3001_REV [endoplasmic reticulum] -> (4Z,7Z,10Z,13Z,16Z)-DPA [endoplasmic reticulum] + ATP [endoplasmic reticulum] + CoA [endoplasmic reticulum]
   Genes: ACSL4

524. (reversible) (No2)
   0.00023148 prot_O95573 [extracellular] + pmet_HMR_3001_REV [endoplasmic reticulum] -> (4Z,7Z,10Z,13Z,16Z)-DPA [endoplasmic reticulum] + ATP [endoplasmic reticulum] + CoA [endoplasmic reticulum]
   Genes: ACSL3

525. (reversible) (No3)
   0.00023148 prot_P33121 [extracellular] + pmet_HMR_3001_REV [endoplasmic reticulum] -> (4Z,7Z,10Z,13Z,16Z)-DPA [endoplasmic reticulum] + ATP [endoplasmic reticulum] + CoA [endoplasmic reticulum]
   Genes: ACSL1

526. (reversible) (No4)
   0.00023148 prot_Q9ULC5 [extracellular] + pmet_HMR_3001_REV [endoplasmic reticulum] -> (4Z,7Z,10Z,13Z,16Z)-DPA [endoplasmic reticulum] + ATP [endoplasmic reticulum] + CoA [endoplasmic reticulum]
   Genes: ACSL5

527. (No2)
   0.0095785 prot_O95573 [extracellular] + pmet_HMR_3001 [endoplasmic reticulum] -> (4Z,7Z,10Z,13Z,16Z)-docosapentaenoyl-CoA [endoplasmic reticulum] + AMP [endoplasmic reticulum] + PPi [endoplasmic reticulum]
   Genes: ACSL3

528. (No3)
   0.0095785 prot_P33121 [extracellular] + pmet_HMR_3001 [endoplasmic reticulum] -> (4Z,7Z,10Z,13Z,16Z)-docosapentaenoyl-CoA [endoplasmic reticulum] + AMP [endoplasmic reticulum] + PPi [endoplasmic reticulum]
   Genes: ACSL1

529. (No4)
   0.0095785 prot_Q9ULC5 [extracellular] + pmet_HMR_3001 [endoplasmic reticulum] -> (4Z,7Z,10Z,13Z,16Z)-docosapentaenoyl-CoA [endoplasmic reticulum] + AMP [endoplasmic reticulum] + PPi [endoplasmic reticulum]
   Genes: ACSL5

530. (arm)
   (11Z,14Z)-eicosadienoic acid + ATP + CoA -> pmet_HMR_3002  (endoplasmic reticulum)
   Genes: ACSL4 or ACSL3 or ACSL1 or ACSL5

531. (No1)
   0.0095785 prot_O60488 [extracellular] + pmet_HMR_3002 [endoplasmic reticulum] -> (11Z,14Z)-eicosadienoyl-CoA [endoplasmic reticulum] + AMP [endoplasmic reticulum] + PPi [endoplasmic reticulum]
   Genes: ACSL4

532. (reversible) (arm)
   (11Z,14Z)-eicosadienoyl-CoA + AMP + PPi -> pmet_HMR_3002_REV  (endoplasmic reticulum)
   Genes: ACSL4 or ACSL3 or ACSL1 or ACSL5

533. (reversible) (No1)
   0.00023148 prot_O60488 [extracellular] + pmet_HMR_3002_REV [endoplasmic reticulum] -> (11Z,14Z)-eicosadienoic acid [endoplasmic reticulum] + ATP [endoplasmic reticulum] + CoA [endoplasmic reticulum]
   Genes: ACSL4

534. (reversible) (No2)
   0.00023148 prot_O95573 [extracellular] + pmet_HMR_3002_REV [endoplasmic reticulum] -> (11Z,14Z)-eicosadienoic acid [endoplasmic reticulum] + ATP [endoplasmic reticulum] + CoA [endoplasmic reticulum]
   Genes: ACSL3

535. (reversible) (No3)
   0.00023148 prot_P33121 [extracellular] + pmet_HMR_3002_REV [endoplasmic reticulum] -> (11Z,14Z)-eicosadienoic acid [endoplasmic reticulum] + ATP [endoplasmic reticulum] + CoA [endoplasmic reticulum]
   Genes: ACSL1

536. (reversible) (No4)
   0.00023148 prot_Q9ULC5 [extracellular] + pmet_HMR_3002_REV [endoplasmic reticulum] -> (11Z,14Z)-eicosadienoic acid [endoplasmic reticulum] + ATP [endoplasmic reticulum] + CoA [endoplasmic reticulum]
   Genes: ACSL5

537. (No2)
   0.0095785 prot_O95573 [extracellular] + pmet_HMR_3002 [endoplasmic reticulum] -> (11Z,14Z)-eicosadienoyl-CoA [endoplasmic reticulum] + AMP [endoplasmic reticulum] + PPi [endoplasmic reticulum]
   Genes: ACSL3

538. (No3)
   0.0095785 prot_P33121 [extracellular] + pmet_HMR_3002 [endoplasmic reticulum] -> (11Z,14Z)-eicosadienoyl-CoA [endoplasmic reticulum] + AMP [endoplasmic reticulum] + PPi [endoplasmic reticulum]
   Genes: ACSL1

539. (No4)
   0.0095785 prot_Q9ULC5 [extracellular] + pmet_HMR_3002 [endoplasmic reticulum] -> (11Z,14Z)-eicosadienoyl-CoA [endoplasmic reticulum] + AMP [endoplasmic reticulum] + PPi [endoplasmic reticulum]
   Genes: ACSL5

540. (arm)
   (13Z,16Z)-docosadienoic acid + ATP + CoA -> pmet_HMR_3003  (endoplasmic reticulum)
   Genes: ACSL4 or ACSL3 or ACSL1 or ACSL5

541. (No1)
   0.0095785 prot_O60488 [extracellular] + pmet_HMR_3003 [endoplasmic reticulum] -> (13Z,16Z)-docosadienoyl-CoA [endoplasmic reticulum] + AMP [endoplasmic reticulum] + PPi [endoplasmic reticulum]
   Genes: ACSL4

542. (reversible) (arm)
   (13Z,16Z)-docosadienoyl-CoA + AMP + PPi -> pmet_HMR_3003_REV  (endoplasmic reticulum)
   Genes: ACSL4 or ACSL3 or ACSL1 or ACSL5

543. (reversible) (No1)
   0.00023148 prot_O60488 [extracellular] + pmet_HMR_3003_REV [endoplasmic reticulum] -> (13Z,16Z)-docosadienoic acid [endoplasmic reticulum] + ATP [endoplasmic reticulum] + CoA [endoplasmic reticulum]
   Genes: ACSL4

544. (reversible) (No2)
   0.00023148 prot_O95573 [extracellular] + pmet_HMR_3003_REV [endoplasmic reticulum] -> (13Z,16Z)-docosadienoic acid [endoplasmic reticulum] + ATP [endoplasmic reticulum] + CoA [endoplasmic reticulum]
   Genes: ACSL3

545. (reversible) (No3)
   0.00023148 prot_P33121 [extracellular] + pmet_HMR_3003_REV [endoplasmic reticulum] -> (13Z,16Z)-docosadienoic acid [endoplasmic reticulum] + ATP [endoplasmic reticulum] + CoA [endoplasmic reticulum]
   Genes: ACSL1

546. (reversible) (No4)
   0.00023148 prot_Q9ULC5 [extracellular] + pmet_HMR_3003_REV [endoplasmic reticulum] -> (13Z,16Z)-docosadienoic acid [endoplasmic reticulum] + ATP [endoplasmic reticulum] + CoA [endoplasmic reticulum]
   Genes: ACSL5

547. (No2)
   0.0095785 prot_O95573 [extracellular] + pmet_HMR_3003 [endoplasmic reticulum] -> (13Z,16Z)-docosadienoyl-CoA [endoplasmic reticulum] + AMP [endoplasmic reticulum] + PPi [endoplasmic reticulum]
   Genes: ACSL3

548. (No3)
   0.0095785 prot_P33121 [extracellular] + pmet_HMR_3003 [endoplasmic reticulum] -> (13Z,16Z)-docosadienoyl-CoA [endoplasmic reticulum] + AMP [endoplasmic reticulum] + PPi [endoplasmic reticulum]
   Genes: ACSL1

549. (No4)
   0.0095785 prot_Q9ULC5 [extracellular] + pmet_HMR_3003 [endoplasmic reticulum] -> (13Z,16Z)-docosadienoyl-CoA [endoplasmic reticulum] + AMP [endoplasmic reticulum] + PPi [endoplasmic reticulum]
   Genes: ACSL5